Pathway: Metabolic pathways - Hordeum vulgare subsp. vulgare (domesticated barley) (part 5 of 10)
KEGG pathway hvg01100
Organism: Hordeum vulgare subsp. vulgare (domesticated barley) (Eukaryotes > Plants > Monocots > Grass family)
Derived from the reference map by orthology, which does not show that the pathway is active here.

## Tocopherol/tocotorienol biosynthesis, homogentisate + phytyl/geranylgeranyl-PP => tocopherol/tocotorienol (module M00112, partly present)
Step 9: 6-Geranylgeranyl-2,3-dimethylbenzene-1,4-diol <=> gamma-Tocotrienol. gamma-Tocotrienol <=> 6-Geranylgeranyl-2,3-dimethylbenzene-1,4-diol (R10624, EC 5.5.1.24). Catalysed by tocopherol cyclase: 123441129.
Step 10: gamma-Tocotrienol <=> alpha-Tocotrienol. S-Adenosyl-L-methionine + gamma-Tocotrienol <=> S-Adenosyl-L-homocysteine + alpha-Tocotrienol (R10491, EC 2.1.1.95). Catalysed by tocopherol O-methyltransferase: 123403449.
Step 11: From the product of step 7: 6-Geranylgeranyl-2-methylbenzene-1,4-diol <=> delta-Tocotrienol. delta-Tocotrienol <=> 6-Geranylgeranyl-2-methylbenzene-1,4-diol (R10623, EC 5.5.1.24). Catalysed by tocopherol cyclase: 123441129.
Step 12: delta-Tocotrienol <=> beta-Tocotrienol. S-Adenosyl-L-methionine + delta-Tocotrienol <=> S-Adenosyl-L-homocysteine + beta-Tocotrienol (R10492, EC 2.1.1.95). Catalysed by tocopherol O-methyltransferase: 123403449.

## Pimeloyl-ACP biosynthesis, BioC-BioH pathway, malonyl-ACP => pimeloyl-ACP (module M00572, partly present)
Step 1: Malonyl-[acyl-carrier protein] <=> Malonyl-[acp] methyl ester. Reaction R09543. No gene is listed for this step.
Step 2: Malonyl-[acp] methyl ester <=> 3-Ketoglutaryl-[acp] methyl ester. Malonyl-[acp] methyl ester + Malonyl-[acyl-carrier protein] <=> 3-Ketoglutaryl-[acp] methyl ester + CO2 + Acyl-carrier protein (R10115, EC 2.3.1.179). Catalysed by 3-oxoacyl-[acyl-carrier-protein] synthase II: 123402956, 123407529, 123425303, 123426826, 123429550, 123429551, 123448566.
Step 3: 3-Ketoglutaryl-[acp] methyl ester <=> 3-Hydroxyglutaryl-[acp] methyl ester. 3-Ketoglutaryl-[acp] methyl ester + NADPH + H+ <=> 3-Hydroxyglutaryl-[acp] methyl ester + NADP+ (R10116, EC 1.1.1.100). Catalysed by 3-oxoacyl-[acyl-carrier protein] reductase: 123398351, 123399087, 123401160, 123402063, 123410249, 123426493, 123428914, 123439257, 123449484.
Step 4: 3-Hydroxyglutaryl-[acp] methyl ester <=> Enoylglutaryl-[acp] methyl ester. 3-Hydroxyglutaryl-[acp] methyl ester <=> Enoylglutaryl-[acp] methyl ester + H2O (R10117, EC 4.2.1.59). Catalysed by 3-hydroxyacyl-[acyl-carrier-protein] dehydratase: 123430534.
Step 5: Enoylglutaryl-[acp] methyl ester <=> Glutaryl-[acp] methyl ester. Enoylglutaryl-[acp] methyl ester + NADPH + H+ <=> Glutaryl-[acp] methyl ester + NADP+ (R10118, EC 1.3.1.10). Catalysed by enoyl-[acyl-carrier protein] reductase I: 123395356, 123407454.
Step 6: Glutaryl-[acp] methyl ester <=> 3-Ketopimeloyl-[acp] methyl ester. Glutaryl-[acp] methyl ester + Malonyl-[acyl-carrier protein] <=> 3-Ketopimeloyl-[acp] methyl ester + CO2 + Acyl-carrier protein (R10119, EC 2.3.1.179). Catalysed by 3-oxoacyl-[acyl-carrier-protein] synthase II: 123402956, 123407529, 123425303, 123426826, 123429550, 123429551, 123448566.
Step 7: 3-Ketopimeloyl-[acp] methyl ester <=> 3-Hydroxypimeloyl-[acp] methyl ester. 3-Ketopimeloyl-[acp] methyl ester + NADPH + H+ <=> 3-Hydroxypimeloyl-[acp] methyl ester + NADP+ (R10120, EC 1.1.1.100). Catalysed by 3-oxoacyl-[acyl-carrier protein] reductase: 123398351, 123399087, 123401160, 123402063, 123410249, 123426493, 123428914, 123439257, 123449484.
Step 8: 3-Hydroxypimeloyl-[acp] methyl ester <=> Enoylpimeloyl-[acp] methyl ester. 3-Hydroxypimeloyl-[acp] methyl ester <=> Enoylpimeloyl-[acp] methyl ester + H2O (R10121, EC 4.2.1.59). Catalysed by 3-hydroxyacyl-[acyl-carrier-protein] dehydratase: 123430534.
Step 9: Enoylpimeloyl-[acp] methyl ester <=> Pimeloyl-[acyl-carrier protein] methyl ester. Enoylpimeloyl-[acp] methyl ester + NADPH + H+ <=> Pimeloyl-[acyl-carrier protein] methyl ester + NADP+ (R10122, EC 1.3.1.10). Catalysed by enoyl-[acyl-carrier protein] reductase I: 123395356, 123407454.
Step 10: Pimeloyl-[acyl-carrier protein] methyl ester <=> Pimeloyl-[acyl-carrier protein]. Reaction R09725. No gene is listed for this step.

## KDO2-lipid A biosynthesis, Raetz pathway, LpxL-LpxM type (module M00060, partly present)
Step 1: UDP-N-acetyl-alpha-D-glucosamine <=> UDP-3-O-(3-hydroxytetradecanoyl)-N-acetylglucosamine. (3R)-3-Hydroxytetradecanoyl-[acyl-carrier protein] + UDP-N-acetyl-alpha-D-glucosamine <=> Acyl-carrier protein + UDP-3-O-(3-hydroxytetradecanoyl)-N-acetylglucosamine (R04567, EC 2.3.1.129). Catalysed by UDP-N-acetylglucosamine acyltransferase: 123444308.
Step 2: UDP-3-O-(3-hydroxytetradecanoyl)-N-acetylglucosamine <=> UDP-3-O-(3-hydroxytetradecanoyl)-D-glucosamine. UDP-3-O-(3-hydroxytetradecanoyl)-N-acetylglucosamine + H2O <=> UDP-3-O-(3-hydroxytetradecanoyl)-D-glucosamine + Acetate (R04587, EC 3.5.1.108). Catalysed by UDP-3-O-[3-hydroxymyristoyl] N-acetylglucosamine deacetylase: 123449271.
Step 3: UDP-3-O-(3-hydroxytetradecanoyl)-D-glucosamine <=> UDP-2,3-bis(3-hydroxytetradecanoyl)glucosamine. UDP-3-O-(3-hydroxytetradecanoyl)-D-glucosamine + (3R)-3-Hydroxytetradecanoyl-[acyl-carrier protein] <=> UDP-2,3-bis(3-hydroxytetradecanoyl)glucosamine + Acyl-carrier protein (R04550, EC 2.3.1.191). Catalysed by UDP-3-O-[3-hydroxymyristoyl] glucosamine N-acyltransferase: 123398122.
Step 4: UDP-2,3-bis(3-hydroxytetradecanoyl)glucosamine <=> Lipid X. Reaction R04549. No gene is listed for this step.
Step 5: UDP-2,3-bis(3-hydroxytetradecanoyl)glucosamine + Lipid X <=> Lipid A disaccharide. UDP-2,3-bis(3-hydroxytetradecanoyl)glucosamine + Lipid X <=> UDP + Lipid A disaccharide (R04606, EC 2.4.1.182). Catalysed by lipid-A-disaccharide synthase: 123444425.
Step 6: Lipid A disaccharide <=> 2,3,2'3'-Tetrakis(3-hydroxytetradecanoyl)-D-glucosaminyl-1,6-beta-D-glucosamine 1,4'-bisphosphate. ATP + Lipid A disaccharide <=> ADP + 2,3,2'3'-Tetrakis(3-hydroxytetradecanoyl)-D-glucosaminyl-1,6-beta-D-glucosamine 1,4'-bisphosphate (R04657, EC 2.7.1.130). Catalysed by tetraacyldisaccharide 4'-kinase: 123426389.
Step 7: 2,3,2'3'-Tetrakis(3-hydroxytetradecanoyl)-D-glucosaminyl-1,6-beta-D-glucosamine 1,4'-bisphosphate <=> 3-Deoxy-D-manno-octulosonyl-lipid IV(A). 2,3,2'3'-Tetrakis(3-hydroxytetradecanoyl)-D-glucosaminyl-1,6-beta-D-glucosamine 1,4'-bisphosphate + CMP-3-deoxy-D-manno-octulosonate <=> 3-Deoxy-D-manno-octulosonyl-lipid IV(A) + CMP (R04658, EC 2.4.99.12). Catalysed by 3-deoxy-D-manno-octulosonic-acid transferase: 123444853.
Step 8: 3-Deoxy-D-manno-octulosonyl-lipid IV(A) <=> KDO2-lipid IVA. 3-Deoxy-D-manno-octulosonyl-lipid IV(A) + CMP-3-deoxy-D-manno-octulosonate <=> KDO2-lipid IVA + CMP (R05074, EC 2.4.99.13). Catalysed by 3-deoxy-D-manno-octulosonic-acid transferase: 123444853.
Step 9: KDO2-lipid IVA <=> Lauroyl-KDO2-lipid IV(A). Reaction R05146. No gene is listed for this step.
Step 10: Lauroyl-KDO2-lipid IV(A) <=> KDO2-lipid A. Reaction R05075. No gene is listed for this step.

## Mugineic acid biosynthesis, methionine => 3-epihydroxymugineic acid (module M00953, partly present)
Step 1: L-Methionine <=> S-Adenosyl-L-methionine. Reaction R00177. No gene is listed for this step.
Step 2: S-Adenosyl-L-methionine <=> Nicotianamine. Reaction R00075. No gene is listed for this step.
Step 3: Nicotianamine <=> 3''-Deamino-3''-oxonicotianamine. Nicotianamine + 2-Oxoglutarate <=> 3''-Deamino-3''-oxonicotianamine + L-Glutamate (R07277, EC 2.6.1.80). Catalysed by nicotianamine aminotransferase: 123445116, 123445125.
Step 4: 3''-Deamino-3''-oxonicotianamine <=> 2'-Deoxymugineic acid. 2'-Deoxymugineic acid + NAD+ <=> 3''-Deamino-3''-oxonicotianamine + NADH + H+ (R07141, EC 1.1.1.285). Catalysed by 3''-deamino-3''-oxonicotianamine reductase: 123426847, 123426848, 123428993, 123449210. Alternatively: 2'-Deoxymugineic acid + NADP+ <=> 3''-Deamino-3''-oxonicotianamine + NADPH + H+ (R07142, EC 1.1.1.285). Catalysed by 3''-deamino-3''-oxonicotianamine reductase: 123426847, 123426848, 123428993, 123449210.
Step 5: 2'-Deoxymugineic acid <=> Mugineic acid. 2'-Deoxymugineic acid + 2-Oxoglutarate + Oxygen <=> Mugineic acid + Succinate + CO2 (R07185, EC 1.14.11.24). Catalysed by 2'-deoxymugineic-acid 2'-dioxygenase / mugineic-acid 3-dioxygenase: 123407822, 123410421, 123410423, 123410461, 123410928, 123410966, 123414797, 123440637, 123445073, 123447294, 123447296, 123447297, 123447561, 123450837.
Step 6: Mugineic acid <=> 3-Epihydroxymugineic acid. Mugineic acid + 2-Oxoglutarate + Oxygen <=> 3-Epihydroxymugineic acid + Succinate + CO2 (R07186, EC 1.14.11.25). Catalysed by 2'-deoxymugineic-acid 2'-dioxygenase / mugineic-acid 3-dioxygenase: 123407822, 123410421, 123410423, 123410461, 123410928, 123410966, 123414797, 123440637, 123445073, 123447294, 123447296, 123447297, 123447561, 123450837.
Step 7: From the product of step 4: 2'-Deoxymugineic acid <=> 3-Epihydroxy-2'-deoxymugineic acid. 2'-Deoxymugineic acid + 2-Oxoglutarate + Oxygen <=> 3-Epihydroxy-2'-deoxymugineic acid + Succinate + CO2 (R07187, EC 1.14.11.25). Catalysed by 2'-deoxymugineic-acid 2'-dioxygenase / mugineic-acid 3-dioxygenase: 123407822, 123410421, 123410423, 123410461, 123410928, 123410966, 123414797, 123440637, 123445073, 123447294, 123447296, 123447297, 123447561, 123450837.
Step 8: 3-Epihydroxy-2'-deoxymugineic acid <=> 3-Epihydroxymugineic acid. 3-Epihydroxy-2'-deoxymugineic acid + 2-Oxoglutarate + Oxygen <=> 3-Epihydroxymugineic acid + Succinate + CO2 (R12826, EC 1.14.11.24). Catalysed by 2'-deoxymugineic-acid 2'-dioxygenase / mugineic-acid 3-dioxygenase: 123407822, 123410421, 123410423, 123410461, 123410928, 123410966, 123414797, 123440637, 123445073, 123447294, 123447296, 123447297, 123447561, 123450837.

## Adenine ribonucleotide degradation, AMP => Urate (module M00958, partly present)
Step 1: AMP <=> IMP. AMP + H2O <=> IMP + Ammonia (R00181, EC 3.5.4.6). Catalysed by AMP deaminase: 123424600, 123441026.
Step 2: IMP <=> Inosine. IMP + H2O <=> Inosine + Orthophosphate (R01126, EC 3.1.3.5). Catalysed by 5'/3'-nucleotidase: 123401783, 123444244.
Step 3: From the substrate of step 1: AMP <=> Adenosine. AMP + H2O <=> Adenosine + Orthophosphate (R00183, EC 3.1.3.5). Catalysed by 5'/3'-nucleotidase: 123401783, 123444244.
Step 4: Adenosine <=> Inosine. Reaction R01560. No gene is listed for this step.
Step 5: Inosine <=> Hypoxanthine. Reaction R01863. No gene is listed for this step.
Step 6: Hypoxanthine <=> Xanthine. Hypoxanthine + NAD+ + H2O <=> Xanthine + NADH + H+ (R01768, EC 1.17.1.4). Catalysed by xanthine dehydrogenase/oxidase: 123435585. Alternatively: Hypoxanthine + Oxygen + H2O <=> Xanthine + Hydrogen peroxide (R01769, EC 1.17.3.2). Catalysed by xanthine dehydrogenase/oxidase: 123435585.
Step 7: Xanthine <=> Urate. Xanthine + NAD+ + H2O <=> Urate + NADH + H+ (R02103, EC 1.17.1.4). Catalysed by xanthine dehydrogenase/oxidase: 123435585. Alternatively: Xanthine + H2O + Oxygen <=> Urate + Hydrogen peroxide (R02107, EC 1.17.3.2). Catalysed by xanthine dehydrogenase/oxidase: 123435585.

## Castasterone biosynthesis, plants, campesterol => castasterone (module M00371, partly present)
Step 1: Campesterol <=> 22alpha-Hydroxy-campesterol. Campesterol + Oxygen + [Reduced NADPH---hemoprotein reductase] <=> 22alpha-Hydroxy-campesterol + [Oxidized NADPH---hemoprotein reductase] + H2O (R07445, EC 1.14.14.178). Catalysed by steroid 22S-hydroxylase: 123449233; steroid 22S-hydroxylase: 123426969.
Step 2: 22alpha-Hydroxy-campesterol <=> (22S)-22-Hydroxycampest-4-en-3-one. 22alpha-Hydroxy-campesterol + [Reduced NADPH---hemoprotein reductase] + Oxygen <=> (22S)-22-Hydroxycampest-4-en-3-one + [Oxidized NADPH---hemoprotein reductase] + 2 H2O (R07446, EC 1.14.19.79). Catalysed by 3beta,22alpha-dihydroxysteroid 3-dehydrogenase: 123396733.
Step 3: (22S)-22-Hydroxycampest-4-en-3-one <=> 22alpha-Hydroxy-5alpha-campestan-3-one. (22S)-22-Hydroxycampest-4-en-3-one + NADPH + H+ <=> 22alpha-Hydroxy-5alpha-campestan-3-one + NADP+ (R07447, EC 1.3.1.22). Catalysed by steroid 5-alpha-reductase: 123440527.
Step 4: 22alpha-Hydroxy-5alpha-campestan-3-one <=> 3-Dehydro-6-deoxoteasterone. Reaction R07791. No gene is listed for this step.
Step 5: 3-Dehydro-6-deoxoteasterone <=> 6-Deoxotyphasterol. Reaction R07473. No gene is listed for this step.
Step 6: 6-Deoxotyphasterol <=> 6-Deoxocastasterone. 6-Deoxotyphasterol + NADPH + H+ + Oxygen <=> 6-Deoxocastasterone + NADP+ + H2O (R07474, EC 1.14.-.-). Catalysed by typhasterol/6-deoxotyphasterol 2alpha-hydroxylase: 123395353, 123395410, 123396059, 123413001, 123430737, 123431322.
Step 7: 6-Deoxocastasterone <=> 6alpha-Hydroxycastasterone. 6-Deoxocastasterone + Oxygen + [Reduced NADPH---hemoprotein reductase] <=> 6alpha-Hydroxycastasterone + H2O + [Oxidized NADPH---hemoprotein reductase] (R07450, EC 1.14.14.179). Catalysed by brassinosteroid 6-oxygenase: 123431500, 123431503.
Step 8: 6alpha-Hydroxycastasterone <=> Castasterone. 6alpha-Hydroxycastasterone + Oxygen + [Reduced NADPH---hemoprotein reductase] <=> Castasterone + 2 H2O + [Oxidized NADPH---hemoprotein reductase] (R07451, EC 1.14.14.179). Catalysed by brassinosteroid 6-oxygenase: 123431500, 123431503.

## Malonate semialdehyde pathway, propanoyl-CoA => acetyl-CoA (module M00013, partly present)
Step 1: Propanoyl-CoA <=> Propenoyl-CoA. Propanoyl-CoA + Oxygen <=> Propenoyl-CoA + Hydrogen peroxide (R12356, EC 1.3.3.6). Catalysed by acyl-CoA oxidase: 123407389, 123413442, 123413492, 123413639, 123426429.
Step 2: Propenoyl-CoA <=> 3-Hydroxypropionyl-CoA. 3-Hydroxypropionyl-CoA <=> Propenoyl-CoA + H2O (R03045, EC 4.2.1.17). Catalysed by enoyl-CoA hydratase: 123448810.
Step 3: 3-Hydroxypropionyl-CoA <=> 3-Hydroxypropanoate. 3-Hydroxypropanoate + CoA <=> 3-Hydroxypropionyl-CoA + H2O (R03158, EC 3.1.2.4). Catalysed by 3-hydroxyisobutyryl-CoA hydrolase: 123407481, 123435849.
Step 4: 3-Hydroxypropanoate <=> 3-Oxopropanoate. 3-Hydroxypropanoate + NAD+ <=> 3-Oxopropanoate + NADH + H+ (R01608, EC 1.1.1.59). Catalysed by 3-hydroxyisobutyrate/3-hydroxypropionate dehydrogenase: 123411372.
Step 5: 3-Oxopropanoate <=> Acetyl-CoA. 3-Oxopropanoate + CoA + NAD+ <=> Acetyl-CoA + CO2 + NADH + H+ (R00705, EC 1.2.1.18, 1.2.1.27). Catalysed by malonate-semialdehyde dehydrogenase (acetylating) / methylmalonate-semialdehyde dehydrogenase: 123427944. Alternatively: 3-Oxopropanoate + CoA + NADP+ <=> Acetyl-CoA + CO2 + NADPH + H+ (R00706, EC 1.2.1.18). Catalysed by malonate-semialdehyde dehydrogenase (acetylating) / methylmalonate-semialdehyde dehydrogenase: 123427944.

## Ubiquinone biosynthesis, eukaryotes, 4-hydroxybenzoate + polyprenyl-PP => ubiquinone (module M00128, partly present)
Step 1: 4-Hydroxybenzoate + all-trans-Polyprenyl diphosphate <=> 4-Hydroxy-3-polyprenylbenzoate. all-trans-Polyprenyl diphosphate + 4-Hydroxybenzoate <=> 4-Hydroxy-3-polyprenylbenzoate + Diphosphate (R05000, EC 2.5.1.39). Catalysed by 4-hydroxybenzoate polyprenyltransferase: 123401702.
Step 2: 4-Hydroxy-3-polyprenylbenzoate <=> 3,4-Dihydroxy-5-polyprenylbenzoate. Reaction R08770. No gene is listed for this step.
Step 3: 3,4-Dihydroxy-5-polyprenylbenzoate <=> 3-Methoxy-4-hydroxy-5-polyprenylbenzoate. 3,4-Dihydroxy-5-polyprenylbenzoate + S-Adenosyl-L-methionine <=> 3-Methoxy-4-hydroxy-5-polyprenylbenzoate + S-Adenosyl-L-homocysteine (R08771, EC 2.1.1.114). Catalysed by polyprenyldihydroxybenzoate methyltransferase / 3-demethylubiquinol 3-O-methyltransferase: 123407486.
Step 4: 3-Methoxy-4-hydroxy-5-polyprenylbenzoate <=> 2-Polyprenyl-6-methoxyphenol. 3-Methoxy-4-hydroxy-5-polyprenylbenzoate <=> 2-Polyprenyl-6-methoxyphenol + CO2 (R08772, EC 4.1.1.130). Catalysed by 4-hydroxy-3-methoxy-5-polyprenylbenzoate decarboxylase: 123428380.
Step 5: 2-Polyprenyl-6-methoxyphenol <=> 2-Methoxy-6-all-trans-polyprenyl-1,4-benzoquinol. Reaction R13426. No gene is listed for this step.
Step 6: 2-Methoxy-6-all-trans-polyprenyl-1,4-benzoquinol <=> 5-Methoxy-2-methyl-3-(all-trans-polyprenyl)benzene-1,4-diol. S-Adenosyl-L-methionine + 2-Methoxy-6-all-trans-polyprenyl-1,4-benzoquinol <=> S-Adenosyl-L-homocysteine + 5-Methoxy-2-methyl-3-(all-trans-polyprenyl)benzene-1,4-diol (R09737, EC 2.1.1.201). Catalysed by 2-methoxy-6-polyprenyl-1,4-benzoquinol methylase: 123428057.
Step 7: 5-Methoxy-2-methyl-3-(all-trans-polyprenyl)benzene-1,4-diol => 2-Polyprenyl-3-methyl-6-methoxy-1,4-benzoquinone. Reaction R13456. No gene is listed for this step.
Step 8: 2-Polyprenyl-3-methyl-6-methoxy-1,4-benzoquinone <=> 2-Polyprenyl-3-methyl-5-hydroxy-6-methoxy-1,4-benzoquinone. Reaction R13408. No gene is listed for this step.
Step 9: 2-Polyprenyl-3-methyl-5-hydroxy-6-methoxy-1,4-benzoquinone <=> Ubiquinone. 2-Polyprenyl-3-methyl-5-hydroxy-6-methoxy-1,4-benzoquinone + S-Adenosyl-L-methionine <=> Ubiquinone + S-Adenosyl-L-homocysteine (R08781, EC 2.1.1.64). Catalysed by polyprenyldihydroxybenzoate methyltransferase / 3-demethylubiquinol 3-O-methyltransferase: 123407486.

## Ascorbate biosynthesis, plants, fructose-6P => ascorbate (module M00114, partly present)
Step 1: D-Fructose 6-phosphate <=> D-Mannose 6-phosphate. Reaction R00772. No gene is listed for this step.
Step 2: D-Mannose 6-phosphate <=> D-Mannose 1-phosphate. Reaction R01818. No gene is listed for this step.
Step 3: D-Mannose 1-phosphate <=> GDP-mannose. Reaction R00885. No gene is listed for this step.
Step 4: GDP-mannose <=> GDP-L-galactose (R00889, EC 5.1.3.18). Catalysed by GDP-D-mannose 3', 5'-epimerase: 123450602.
Step 5: GDP-L-galactose <=> beta-L-Galactose 1-phosphate. GDP-L-galactose + D-Mannose 1-phosphate <=> beta-L-Galactose 1-phosphate + GDP-mannose (R07678, EC 2.7.7.69). Catalysed by GDP-L-galactose phosphorylase: 123452817.
Step 6: beta-L-Galactose 1-phosphate <=> L-Galactose. beta-L-Galactose 1-phosphate + H2O <=> L-Galactose + Orthophosphate (R07674, EC 3.1.3.93). Catalysed by inositol-phosphate phosphatase / L-galactose 1-phosphate phosphatase: 123448435; inositol-phosphate phosphatase / L-galactose 1-phosphate phosphatase / histidinol-phosphatase: 123443436.
Step 7: L-Galactose <=> L-Galactono-1,4-lactone. L-Galactose + NAD+ <=> L-Galactono-1,4-lactone + NADH + H+ (R07675, EC 1.1.1.316). Catalysed by L-galactose dehydrogenase: 123395940.
Step 8: L-Galactono-1,4-lactone <=> Ascorbate. L-Galactono-1,4-lactone + 2 Ferricytochrome c <=> Ascorbate + 2 Ferrocytochrome c + 2 H+ (R00640, EC 1.3.2.3). Catalysed by L-galactono-1,4-lactone dehydrogenase: 123452547.

## Purine degradation, xanthine => urea (module M00546, partly present)
Step 1: Xanthine <=> Urate. Reaction R02103 (123435585), as in step 7 of module M00958. Alternatively: Reaction R02107 (123435585), as in step 7 of module M00958.
Step 2: Urate <=> 5-Hydroxyisourate. Urate + Oxygen + H2O <=> 5-Hydroxyisourate + Hydrogen peroxide (R02106, EC 1.7.3.3). Catalysed by urate oxidase: 123444818.
Step 3: 5-Hydroxyisourate <=> 5-Hydroxy-2-oxo-4-ureido-2,5-dihydro-1H-imidazole-5-carboxylate. 5-Hydroxyisourate + H2O <=> 5-Hydroxy-2-oxo-4-ureido-2,5-dihydro-1H-imidazole-5-carboxylate (R06601, EC 3.5.2.17). Catalysed by 5-hydroxyisourate hydrolase / 2-oxo-4-hydroxy-4-carboxy-5-ureidoimidazoline decarboxylase: 123448959.
Step 4: 5-Hydroxy-2-oxo-4-ureido-2,5-dihydro-1H-imidazole-5-carboxylate <=> (S)-Allantoin. 5-Hydroxy-2-oxo-4-ureido-2,5-dihydro-1H-imidazole-5-carboxylate <=> (S)-Allantoin + CO2 (R06604, EC 4.1.1.97). Catalysed by 5-hydroxyisourate hydrolase / 2-oxo-4-hydroxy-4-carboxy-5-ureidoimidazoline decarboxylase: 123448959.
Step 5: (S)-Allantoin <=> Allantoate. Reaction R02425. No gene is listed for this step.
Step 6: Allantoate <=> Urea. Reaction R02422. No gene is listed for this step.

## Thiamine biosynthesis, plants, AIR (+ NAD+) => TMP/thiamine/TPP (module M00897, partly present)
Step 1: Glycine + NAD+ <=> ADP-5-ethyl-4-methylthiazole-2-carboxylate. Reaction R10685. No gene is listed for this step.
Step 2: ADP-5-ethyl-4-methylthiazole-2-carboxylate <=> 2-(2-Carboxy-4-methylthiazol-5-yl)ethyl phosphate. Reaction R10711. No gene is listed for this step.
Step 3: New starting compound: Aminoimidazole ribotide <=> 4-Amino-2-methyl-5-(phosphooxymethyl)pyrimidine. Aminoimidazole ribotide + S-Adenosyl-L-methionine <=> 4-Amino-2-methyl-5-(phosphooxymethyl)pyrimidine + 5'-Deoxyadenosine + L-Methionine + Formate + CO (R03472, EC 4.1.99.17). Catalysed by phosphomethylpyrimidine synthase: 123447067.
Step 4: 4-Amino-2-methyl-5-(phosphooxymethyl)pyrimidine <=> 4-Amino-5-hydroxymethyl-2-methylpyrimidine diphosphate. Reaction R04509 (123403434), as in step 3 of module M00899.
Step 5: 4-Amino-5-hydroxymethyl-2-methylpyrimidine diphosphate + 2-(2-Carboxy-4-methylthiazol-5-yl)ethyl phosphate <=> Thiamin monophosphate. 4-Amino-5-hydroxymethyl-2-methylpyrimidine diphosphate + 2-(2-Carboxy-4-methylthiazol-5-yl)ethyl phosphate <=> Thiamin monophosphate + Diphosphate + CO2 (R10712, EC 2.5.1.3). Catalysed by hydroxymethylpyrimidine kinase / phosphomethylpyrimidine kinase / thiamine-phosphate diphosphorylase: 123403434.
Step 6: Thiamin monophosphate <=> Thiamine. Thiamin monophosphate + H2O <=> Thiamine + Orthophosphate (R02135, EC 3.1.3.100). Catalysed by ribosome biogenesis GTPase / thiamine phosphate phosphatase: 123426517; thiamine phosphate phosphatase / amino-HMP aminohydrolase: 123407340.
Step 7: Thiamine <=> Thiamin diphosphate. ATP + Thiamine <=> AMP + Thiamin diphosphate (R00619, EC 2.7.6.2). Catalysed by thiamine pyrophosphokinase: 123445342.

## Ornithine-ammonia cycle (module M00978, partly present)
Step 1: Ammonia <=> L-Glutamine. ATP + L-Glutamate + Ammonia <=> ADP + Orthophosphate + L-Glutamine (R00253, EC 6.3.1.2). Catalysed by glutamine synthetase: 123401521, 123428063, 123447464, 123449274.
Step 2: L-Glutamine <=> Carbamoyl phosphate. 2 ATP + L-Glutamine + HCO3- + H2O <=> 2 ADP + Orthophosphate + L-Glutamate + Carbamoyl phosphate (R00575, EC 6.3.5.5). Catalysed by carbamoyl-phosphate synthase large subunit: 123443736; carbamoyl-phosphate synthase small subunit: 123394976.
Step 3: Carbamoyl phosphate <=> L-Citrulline. Reaction R01398 (123403689), as in step 1 of module M00844.
Step 4: L-Citrulline <=> N-(L-Arginino)succinate. Reaction R01954 (123442236), as in step 2 of module M00844.
Step 5: N-(L-Arginino)succinate <=> L-Arginine. Reaction R01086 (123399900, 123448832), as in step 3 of module M00844.
Step 6: L-Arginine <=> CO2 + Ammonia. Reaction R13308. No gene is listed for this step.

## Pantothenate biosynthesis, valine/L-aspartate => pantothenate (module M00119, partly present)
Step 1: L-Valine <=> 3-Methyl-2-oxobutanoic acid. Reaction R01214 (123449947), as in step 5 of module M00019.
Step 2: 3-Methyl-2-oxobutanoic acid <=> 2-Dehydropantoate. 5,10-Methylenetetrahydrofolate + 3-Methyl-2-oxobutanoic acid + H2O <=> Tetrahydrofolate + 2-Dehydropantoate (R01226, EC 2.1.2.11). Catalysed by 3-methyl-2-oxobutanoate hydroxymethyltransferase: 123443227.
Step 3: 2-Dehydropantoate <=> (R)-Pantoate. Reaction R02472. No gene is listed for this step.
Step 4: New starting compound: L-Aspartate <=> beta-Alanine. L-Aspartate <=> beta-Alanine + CO2 (R00489, EC 4.1.1.15). Catalysed by glutamate decarboxylase: 123441085.
Step 5: (R)-Pantoate + beta-Alanine <=> Pantothenate. ATP + (R)-Pantoate + beta-Alanine <=> AMP + Diphosphate + Pantothenate (R02473, EC 6.3.2.1). Catalysed by pantoate--beta-alanine ligase: 123395157.

## beta-Oxidation, peroxisome, VLCFA (module M00861, partly present)
Step 1: (6Z,9Z,12Z,15Z,18Z,21Z)-Tetracosahexaenoyl-CoA => (2E,6Z,9Z,12Z,15Z,18Z,21Z)-Tetracosaheptaenoyl-CoA. (6Z,9Z,12Z,15Z,18Z,21Z)-Tetracosahexaenoyl-CoA + Oxygen <=> (2E,6Z,9Z,12Z,15Z,18Z,21Z)-Tetracosaheptaenoyl-CoA + Hydrogen peroxide (R07934, EC 1.3.3.6). Catalysed by acyl-CoA oxidase: 123407389, 123413442, 123413492, 123413639, 123426429.
Step 2: (2E,6Z,9Z,12Z,15Z,18Z,21Z)-Tetracosaheptaenoyl-CoA => (3R,6Z,9Z,12Z,15Z,18Z,21Z)-3-Hydroxytetracosahexaenoyl-CoA. Reaction R07935. No gene is listed for this step.
Step 3: (3R,6Z,9Z,12Z,15Z,18Z,21Z)-3-Hydroxytetracosahexaenoyl-CoA => (6Z,9Z,12Z,15Z,18Z,21Z)-3-Oxotetracosahexaenoyl-CoA. Reaction R07936. No gene is listed for this step.
Step 4: (6Z,9Z,12Z,15Z,18Z,21Z)-3-Oxotetracosahexaenoyl-CoA => (4Z,7Z,10Z,13Z,16Z,19Z)-Docosahexaenoyl-CoA. (4Z,7Z,10Z,13Z,16Z,19Z)-Docosahexaenoyl-CoA + Acetyl-CoA <=> CoA + (6Z,9Z,12Z,15Z,18Z,21Z)-3-Oxotetracosahexaenoyl-CoA (R07937, EC 2.3.1.16). Catalysed by acetyl-CoA acyltransferase 1: 123403187, 123430174.
Step 5: New starting compound: (6Z,9Z,12Z,15Z,18Z)-Tetracosapentaenoyl-CoA => (2E,6Z,9Z,12Z,15Z,18Z)-Tetracosahexaenoyl-CoA. (6Z,9Z,12Z,15Z,18Z)-Tetracosapentaenoyl-CoA + Oxygen <=> (2E,6Z,9Z,12Z,15Z,18Z)-Tetracosahexaenoyl-CoA + Hydrogen peroxide (R07950, EC 1.3.3.6). Catalysed by acyl-CoA oxidase: 123407389, 123413442, 123413492, 123413639, 123426429.
Step 6: (2E,6Z,9Z,12Z,15Z,18Z)-Tetracosahexaenoyl-CoA => (3R,6Z,9Z,12Z,15Z,18Z)-3-Hydroxytetracosapentaenoyl-CoA. Reaction R07951. No gene is listed for this step.
Step 7: (3R,6Z,9Z,12Z,15Z,18Z)-3-Hydroxytetracosapentaenoyl-CoA => (6Z,9Z,12Z,15Z,18Z)-3-Oxotetracosapentaenoyl-CoA. Reaction R07952. No gene is listed for this step.
Step 8: (6Z,9Z,12Z,15Z,18Z)-3-Oxotetracosapentaenoyl-CoA => (4Z,7Z,10Z,13Z,16Z)-Docosapentaenoyl-CoA. (4Z,7Z,10Z,13Z,16Z)-Docosapentaenoyl-CoA + Acetyl-CoA <=> CoA + (6Z,9Z,12Z,15Z,18Z)-3-Oxotetracosapentaenoyl-CoA (R07953, EC 2.3.1.16). Catalysed by acetyl-CoA acyltransferase 1: 123403187, 123430174.

## Pantothenate biosynthesis, 2-oxoisovalerate/spermine => pantothenate (module M00913, partly present)
Step 1: 3-Methyl-2-oxobutanoic acid <=> 2-Dehydropantoate. Reaction R01226 (123443227), as in step 2 of module M00119.
Step 2: 2-Dehydropantoate <=> (R)-Pantoate. Reaction R02472. No gene is listed for this step.
Step 3: New starting compound: Spermine <=> 3-Aminopropanal. Spermine + Oxygen + H2O <=> Spermidine + 3-Aminopropanal + Hydrogen peroxide (R09076, EC 1.5.3.16). Catalysed by polyamine oxidase: 123405428, 123406100, 123412848.
Step 4: 3-Aminopropanal <=> beta-Alanine. 3-Aminopropanal + NAD+ + H2O <=> beta-Alanine + NADH + H+ (R00904, EC 1.2.1.3). Catalysed by aldehyde dehydrogenase (NAD+): 123403743, 123403750, 123403756, 123403936, 123404360, 123413388, 123427382, 123447931, 123452913; aldehyde dehydrogenase family 7 member A1: 123397407.
Step 5: (R)-Pantoate + beta-Alanine <=> Pantothenate. Reaction R02473 (123395157), as in step 5 of module M00119.

## Pyrimidine ribonucleotide biosynthesis, UMP => UDP/UTP,CDP/CTP (module M00052, partly present)
Step 1: UMP <=> UDP. ATP + UMP <=> ADP + UDP (R00158, EC 2.7.4.14, 2.7.4.22). Catalysed by uridylate kinase: 123445629; UMP-CMP kinase: 123407223.
Step 2: UDP <=> UTP. ATP + UDP <=> ADP + UTP (R00156, EC 2.7.4.6). Catalysed by nucleoside-diphosphate kinase: 123400132, 123439206, 123447906.
Step 3: UTP <=> CTP. Reaction R00571 or R00573. No gene is listed for this step.
Step 4: CTP <=> CDP. ATP + CDP <=> ADP + CTP (R00570, EC 2.7.4.6). Catalysed by nucleoside-diphosphate kinase: 123400132, 123439206, 123447906.

## Inositol phosphate metabolism, PI=> PIP2 => Ins(1,4,5)P3 => Ins(1,3,4,5)P4 (module M00130, partly present)
Step 1: 1-Phosphatidyl-D-myo-inositol <=> 1-Phosphatidyl-1D-myo-inositol 4-phosphate. ATP + 1-Phosphatidyl-D-myo-inositol <=> ADP + 1-Phosphatidyl-1D-myo-inositol 4-phosphate (R03361, EC 2.7.1.67). Catalysed by phosphatidylinositol 4-kinase A: 123447447; phosphatidylinositol 4-kinase B: 123447889.
Step 2: 1-Phosphatidyl-1D-myo-inositol 4-phosphate <=> 1-Phosphatidyl-D-myo-inositol 4,5-bisphosphate. ATP + 1-Phosphatidyl-1D-myo-inositol 4-phosphate <=> ADP + 1-Phosphatidyl-D-myo-inositol 4,5-bisphosphate (R03469, EC 2.7.1.68). Catalysed by 1-phosphatidylinositol-4-phosphate 5-kinase: 123395309, 123397828, 123401309, 123409423, 123424917, 123427950, 123446255, 123447331, 123447374, 123448619, 123449097.
Step 3: 1-Phosphatidyl-D-myo-inositol 4,5-bisphosphate <=> D-myo-Inositol 1,4,5-trisphosphate. 1-Phosphatidyl-D-myo-inositol 4,5-bisphosphate + H2O <=> D-myo-Inositol 1,4,5-trisphosphate + 1,2-Diacyl-sn-glycerol (R03435, EC 3.1.4.11). Catalysed by phosphatidylinositol phospholipase C, delta: 123395291, 123411454, 123411548, 123424593, 123448921.
Step 4: D-myo-Inositol 1,4,5-trisphosphate <=> 1D-myo-Inositol 1,3,4,5-tetrakisphosphate. Reaction R03433. No gene is listed for this step.

## CMP-KDO biosynthesis, ribulose-5P => CMP-KDO (module M00063, partly present)
Step 1: D-Ribulose 5-phosphate <=> D-Arabinose 5-phosphate. D-Arabinose 5-phosphate <=> D-Ribulose 5-phosphate (R01530, EC 5.3.1.13). Catalysed by arabinose-5-phosphate isomerase: 123401116.
Step 2: D-Arabinose 5-phosphate <=> 3-Deoxy-D-manno-octulosonate 8-phosphate. 3-Deoxy-D-manno-octulosonate 8-phosphate + Orthophosphate <=> Phosphoenolpyruvate + D-Arabinose 5-phosphate + H2O (R03254, EC 2.5.1.55). Catalysed by 2-dehydro-3-deoxyphosphooctonate aldolase (KDO 8-P synthase): 123424673.
Step 3: 3-Deoxy-D-manno-octulosonate 8-phosphate <=> 3-Deoxy-D-manno-octulosonate. Reaction R03350. No gene is listed for this step.
Step 4: 3-Deoxy-D-manno-octulosonate <=> CMP-3-deoxy-D-manno-octulosonate. CTP + 3-Deoxy-D-manno-octulosonate <=> Diphosphate + CMP-3-deoxy-D-manno-octulosonate (R03351, EC 2.7.7.38). Catalysed by 3-deoxy-manno-octulosonate cytidylyltransferase (CMP-KDO synthetase): 123450117.

## Keratan sulfate degradation (module M00079, partly present)
Step 1: Keratan sulfate <=> (Gal)2 (GlcNAc)2 (S)3. Reaction R07805. No gene is listed for this step.
Step 2: (Gal)2 (GlcNAc)2 (S)3 <=> (Gal)2 (GlcNAc)2 (S)2. Reaction R07806. No gene is listed for this step.
Step 3: (Gal)2 (GlcNAc)2 (S)2 <=> (Gal)1 (GlcNAc)2 (S)2. G01977 + H2O <=> G13073 + D-Galactose (R07807, EC 3.2.1.23). Catalysed by beta-galactosidase: 123448314.
Step 4: (Gal)1 (GlcNAc)2 (S)2 <=> (Gal)1 (GlcNAc)2 (S)1. Reaction R07808. No gene is listed for this step.
Step 5: (Gal)1 (GlcNAc)2 (S)1 <=> (Gal)1 (GlcNAc)1 (S)1. G13074 + H2O <=> G01391 + N-Acetyl-D-glucosamine (R07809, EC 3.2.1.52). Catalysed by hexosaminidase: 123429816, 123442922, 123445087, 123449290, 123452215.
  Alternative to steps 4-5: (Gal)1 (GlcNAc)2 (S)2 <=> (Gal)1 (GlcNAc)1 (S)1. G13073 + H2O <=> G01391 + N-Acetyl-D-glucosamine 6-sulfate (R07810, EC 3.2.1.52). Catalysed by hexosaminidase: 123429816, 123442922, 123445087, 123449290, 123452215.

## Phenylalanine biosynthesis, chorismate => arogenate => phenylalanine (module M00910, partly present)
Step 1: Chorismate <=> Prephenate. Reaction R01715. No gene is listed for this step.
Step 2: Prephenate <=> L-Arogenate. Oxaloacetate + L-Arogenate <=> L-Aspartate + Prephenate (R01731, EC 2.6.1.78). Catalysed by bifunctional aspartate aminotransferase and glutamate/aspartate-prephenate aminotransferase: 123446456. Alternatively: L-Arogenate + 2-Oxoglutarate <=> Prephenate + L-Glutamate (R07276, EC 2.6.1.79). Catalysed by bifunctional aspartate aminotransferase and glutamate/aspartate-prephenate aminotransferase: 123446456.
Step 3: L-Arogenate <=> L-Phenylalanine. L-Arogenate <=> L-Phenylalanine + H2O + CO2 (R00691, EC 4.2.1.51, 4.2.1.91). Catalysed by arogenate/prephenate dehydratase: 123424583, 123426634, 123430245, 123435209, 123448945, 123452068.

## Betaine degradation, bacteria, betaine => pyruvate (module M00975, partly present)
Step 1: Betaine <=> N,N-Dimethylglycine. Reaction R13016. No gene is listed for this step.
Step 2: N,N-Dimethylglycine <=> Sarcosine. Reaction R01564 or R01565 or R13028. No gene is listed for this step.
Step 3: Sarcosine <=> Glycine. Sarcosine + H2O + Oxygen <=> Glycine + Formaldehyde + Hydrogen peroxide (R00610, EC 1.5.3.1). Catalysed by sarcosine oxidase / L-pipecolate oxidase: 123395931, 123395934, 123429560.
Step 4: Glycine <=> L-Serine. Reaction R00945 (123428027, 123439336, 123444759, 123447720), as in step 6 of module M00532.
Step 5: L-Serine <=> Pyruvate. L-Serine <=> Pyruvate + Ammonia (R00220, EC 4.3.1.19). Catalysed by threonine dehydratase: 123447497.

## Lutein biosynthesis, plants, lycopene => lutein (module M01040, partly present)
Step 1: Lycopene <=> delta-Carotene (R06963, EC 5.5.1.18). Catalysed by lycopene epsilon-cyclase: 123443767.
Step 2: delta-Carotene <=> alpha-Carotene (R06962, EC 5.5.1.19). Catalysed by lycopene beta-cyclase: 123404754.
Step 3: alpha-Carotene <=> Zeinoxanthin. Reaction R07530. No gene is listed for this step.
Step 4: Zeinoxanthin <=> Lutein. Zeinoxanthin + [Reduced NADPH---hemoprotein reductase] + Oxygen <=> Lutein + [Oxidized NADPH---hemoprotein reductase] + H2O (R07531, EC 1.14.14.158). Catalysed by carotenoid epsilon hydroxylase: 123437999.

## GPI-anchor remodeling (module M00983, partly present)
Step 1: C22970 <=> C22971. C22970 + H2O <=> C22971 + Hexadecanoic acid (R13398, EC 3.-.-.-). Catalysed by GPI inositol-deacylase: 123400085.
Step 2: C22971 <=> C22963. C22971 + H2O <=> C22963 + Ethanolamine phosphate (R13399, EC 3.1.-.-). Catalysed by ethanolamine phosphate phosphodiesterase: 123411452, 123452315.
Step 3: C22963 <=> C22964. C22963 + H2O <=> C22964 + Unsaturated fatty acid (R13394, EC 3.1.1.-). Catalysed by post-GPI attachment to proteins factor 3: 123394962, 123449908, 123450018.
Step 4: C22964 <=> C22965. Reaction R13396. No gene is listed for this step.

## GABA (gamma-Aminobutyrate) shunt (module M00027, partly present)
Step 1: L-Glutamate <=> 4-Aminobutanoate. L-Glutamate <=> 4-Aminobutanoate + CO2 (R00261, EC 4.1.1.15). Catalysed by glutamate decarboxylase: 123441085.
Step 2: 4-Aminobutanoate <=> Succinate semialdehyde. Reaction R01648 or R10178. No gene is listed for this step.
